seed.pwy506 in an organism or community that the file does not name
Subsystem of Methanothermobacter_A_sp_ (MetabioinfomicsLab/Sanguineti_2025_code), a genome-scale metabolic model of an organism or community that the file does not name. It holds 33 reactions and 1 gene.

reaction | equation | compartment | EC | gene rule | PMID
Butanoate:CoA ligase (AMP-forming) | ATP + CoA + Butyrate => H+ + PPi + AMP + Butyryl-CoA | cytosol | 6.2.1.3 | mca_mca_bin_63425_contig_83482_916_2565 | -
Palmitate:CoA ligase (AMP-forming) | ATP + CoA + Palmitate => H+ + PPi + AMP + Palmitoyl-CoA | cytosol | 6.2.1.3 | mca_mca_bin_63425_contig_83482_916_2565 | -
FACOAL140(ISO) | ATP + CoA + fa1 => PPi + AMP + fa1coa | cytosol | 6.2.1.3 | mca_mca_bin_63425_contig_83482_916_2565 | -
FACOAL150(anteiso) | ATP + CoA + fa4 => PPi + AMP + fa4coa | cytosol | 6.2.1.3 | mca_mca_bin_63425_contig_83482_916_2565 | -
FACOAL150(ISO) | ATP + CoA + fa3 => PPi + AMP + fa3coa | cytosol | 6.2.1.3 | mca_mca_bin_63425_contig_83482_916_2565 | -
FACOAL160(ISO) | ATP + CoA + fa6 => PPi + AMP + fa6coa | cytosol | 6.2.1.3 | mca_mca_bin_63425_contig_83482_916_2565 | -
FACOAL170(anteiso) | ATP + CoA + fa12 => PPi + AMP + fa12coa | cytosol | 6.2.1.3 | mca_mca_bin_63425_contig_83482_916_2565 | -
FACOAL170(ISO) | ATP + CoA + fa11 => PPi + AMP + fa11coa | cytosol | 6.2.1.3 | mca_mca_bin_63425_contig_83482_916_2565 | -
acyl-coenzyme A ligase | ATP + CoA + Myristic acid => H+ + PPi + AMP + Myristoyl-CoA | cytosol | 6.2.1.3 | mca_mca_bin_63425_contig_83482_916_2565 | -
fatty-acid-CoA ligase (decanoate transport via vectoral Co-A coupling) | ATP [cytosol] + CoA [cytosol] + H+ [extracellular space] + Decanoate [extracellular space] => 2 H+ [cytosol] + PPi [cytosol] + AMP [cytosol] + Decanoyl-CoA [cytosol] | several | 6.2.1.3 | mca_mca_bin_63425_contig_83482_916_2565 | -
fatty-acid-CoA ligase (dodecanoate transport via vectoral Co-A coupling) | ATP [cytosol] + CoA [cytosol] + H+ [extracellular space] + ddca [extracellular space] => 2 H+ [cytosol] + PPi [cytosol] + AMP [cytosol] + Lauroyl-CoA [cytosol] | several | 6.2.1.3 | mca_mca_bin_63425_contig_83482_916_2565 | -
fatty-acid-CoA ligase (tetradecanoate transport via vectoral Co-A coupling) | ATP [cytosol] + CoA [cytosol] + H+ [extracellular space] + Myristic acid [extracellular space] => 2 H+ [cytosol] + PPi [cytosol] + AMP [cytosol] + Myristoyl-CoA [cytosol] | several | 6.2.1.3 | mca_mca_bin_63425_contig_83482_916_2565 | -
fatty-acid-CoA ligase (tetradecenoate transport via vectoral Co-A coupling) | ATP [cytosol] + CoA [cytosol] + H+ [extracellular space] + tetradecenoate [extracellular space] => H+ [cytosol] + PPi [cytosol] + AMP [cytosol] + Tetradecenoyl-CoA [cytosol] | several | 6.2.1.3 | mca_mca_bin_63425_contig_83482_916_2565 | -
fatty-acid-CoA ligase (hexadecanoate transport via vectoral Co-A coupling) | ATP [cytosol] + CoA [cytosol] + H+ [extracellular space] + Palmitate [extracellular space] => 2 H+ [cytosol] + PPi [cytosol] + AMP [cytosol] + Palmitoyl-CoA [cytosol] | several | 6.2.1.3 | mca_mca_bin_63425_contig_83482_916_2565 | -
fatty-acid-CoA ligase (hexadecenoate transport via vectoral Co-A coupling) | ATP [cytosol] + CoA [cytosol] + H+ [extracellular space] + hexadecenoate [extracellular space] => H+ [cytosol] + PPi [cytosol] + AMP [cytosol] + Hexadecenoyl-CoA [cytosol] | several | 6.2.1.3 | mca_mca_bin_63425_contig_83482_916_2565 | -
fatty-acid-CoA ligase (octadecanoate transport via vectoral Co-A coupling) | ATP [cytosol] + CoA [cytosol] + H+ [extracellular space] + ocdca [extracellular space] => 2 H+ [cytosol] + PPi [cytosol] + AMP [cytosol] + strcoa [cytosol] | several | 6.2.1.3 | mca_mca_bin_63425_contig_83482_916_2565 | -
fatty-acid-CoA ligase (octadecenoate transport via vectoral Co-A coupling) | ATP [cytosol] + CoA [cytosol] + H+ [extracellular space] + octadecenoate [extracellular space] => H+ [cytosol] + PPi [cytosol] + AMP [cytosol] + Octadecenoyl-CoA [cytosol] | several | 6.2.1.3 | mca_mca_bin_63425_contig_83482_916_2565 | -
fatty-acid-CoA ligase (hexanoate transport via vectoral Co-A coupling) | ATP [cytosol] + CoA [cytosol] + H+ [extracellular space] + Hexanoate [extracellular space] => 2 H+ [cytosol] + PPi [cytosol] + AMP [cytosol] + Hexanoyl-CoA [cytosol] | several | 6.2.1.3 | mca_mca_bin_63425_contig_83482_916_2565 | -
fatty-acid-CoA ligase (octanoate transport via vectoral Co-A coupling) | ATP [cytosol] + CoA [cytosol] + H+ [extracellular space] + octanoate [extracellular space] => 2 H+ [cytosol] + PPi [cytosol] + AMP [cytosol] + Octanoyl-CoA [cytosol] | several | 6.2.1.3 | mca_mca_bin_63425_contig_83482_916_2565 | -
octanoyl-CoA ligase | ATP + CoA + octanoate => H+ + PPi + AMP + Octanoyl-CoA | cytosol | 6.2.1.3 | mca_mca_bin_63425_contig_83482_916_2565 | -
fatty-acid--CoA ligase (octadecynoate) | ATP + CoA + octadecynoate => PPi + AMP + Octadecynoyl-CoA | cytosol | 6.2.1.3 | mca_mca_bin_63425_contig_83482_916_2565 | -
acyl-coenzyme A ligase | ATP + CoA + ocdca => H+ + PPi + AMP + strcoa | cytosol | 6.2.1.3 | mca_mca_bin_63425_contig_83482_916_2565 | -
acyl-coenzyme A ligase | ATP + CoA + ddca => H+ + PPi + AMP + Lauroyl-CoA | cytosol | 6.2.1.3 | mca_mca_bin_63425_contig_83482_916_2565 | -
fatty-acid--CoA ligase (decanoate), peroxisomal | ATP + CoA + Decanoate => H+ + PPi + AMP + Decanoyl-CoA | cytosol | 6.2.1.3 | mca_mca_bin_63425_contig_83482_916_2565 | -
fatty-acid--CoA ligase (Iso-C16:1) | ATP + CoA + Fatty acid (Iso-C16:1) <=> H+ + PPi + AMP + Iso-C16:1 CoA | cytosol | 6.2.1.3 | mca_mca_bin_63425_contig_83482_916_2565 | -
fatty-acid--CoA ligase (anteiso-C17:1) | ATP + CoA + Fatty acid (Anteiso-C17:1) <=> H+ + PPi + AMP + Anteiso-C17:1 CoA | cytosol | 6.2.1.3 | mca_mca_bin_63425_contig_83482_916_2565 | -
fatty-acid--CoA ligase (Iso-C17:1) | ATP + CoA + Fatty acid (Iso-C17:1) <=> H+ + PPi + AMP + Iso-C17:1 CoA | cytosol | 6.2.1.3 | mca_mca_bin_63425_contig_83482_916_2565 | -
fatty-acid--CoA ligase (Iso-C14:0) | ATP + CoA + fa1 => PPi + AMP + Iso-C14:0 CoA | cytosol | 6.2.1.3 | mca_mca_bin_63425_contig_83482_916_2565 | -
fatty-acid--CoA ligase (anteiso-C15:0) | ATP + CoA + fa4 => PPi + AMP + Anteiso-C15:0 CoA | cytosol | 6.2.1.3 | mca_mca_bin_63425_contig_83482_916_2565 | -
fatty-acid--CoA ligase (Iso-C15:0) | ATP + CoA + fa3 => PPi + AMP + Iso-C15:0 CoA | cytosol | 6.2.1.3 | mca_mca_bin_63425_contig_83482_916_2565 | -
fatty-acid--CoA ligase (Iso-C16:0) | ATP + CoA + fa6 => PPi + AMP + Iso-C16:0 CoA | cytosol | 6.2.1.3 | mca_mca_bin_63425_contig_83482_916_2565 | -
fatty-acid--CoA ligase (Iso-C17:0) | ATP + CoA + fa11 => PPi + AMP + Iso-C17:0 CoA | cytosol | 6.2.1.3 | mca_mca_bin_63425_contig_83482_916_2565 | -
acyl coa transferase (c18:1(c9)) | ATP + CoA + Oleate => H+ + PPi + AMP + cis-octadec-9-enoyl-coa | cytosol | 6.2.1.3 | mca_mca_bin_63425_contig_83482_916_2565 | -